Cardiolipin Biosynthesis CL(i-12:0/i-15:0/i-13:0/i-17:0) (SMP0052169, PW053077)

Organism: Homo sapiens
Category: Disease

Summary:
Cardiolipin (CL) is an important component of the inner mitochondrial membrane where it constitutes about 20% of the total lipid composition. It is essential for the optimal function of numerous enzymes that are involved in mitochondrial energy metabolism. (Wikipedia) Cardiolipin biosynthesis occurs mainly in the mitochondria, but there also exists an alternative synthesis route for CDP-diacylglycerol that takes place in the endoplasmic reticulum. This second route may supplement this pathway. All membrane-localized enzymes are coloured dark green in the image. First, dihydroxyacetone phosphate (or glycerone phosphate) from glycolysis is used by the cytosolic enzyme glycerol-3-phosphate dehydrogenase [NAD(+)] to synthesize sn-glycerol 3-phosphate. Second, the mitochondrial outer membrane enzyme glycerol-3-phosphate acyltransferase esterifies an acyl-group to the sn-1 position of sn-glycerol 3-phosphate to form 1-acyl-sn-glycerol 3-phosphate (lysophosphatidic acid or LPA). Third, the enzyme 1-acyl-sn-glycerol-3-phosphate acyltransferase converts LPA into phosphatidic acid (PA or 1,2-diacyl-sn-glycerol 3-phosphate) by esterifying an acyl-group to the sn-2 position of the glycerol backbone. PA is then transferred to the inner mitochondrial membrane to continue cardiolipin synthesis. Fourth, magnesium-dependent phosphatidate cytidylyltransferase catalyzes the conversion of PA into CDP-diacylglycerol. Fifth, CDP-diacylglycerol--glycerol-3-phosphate 3-phosphatidyltransferase synthesizes phosphatidylglycerophosphate (PGP). Sixth, phosphatidylglycerophosphatase and protein-tyrosine phosphatase dephosphorylates PGP to form phosphatidylglycerol (PG). Last, cardiolipin synthase catalyzes the synthesis of cardiolipin by transferring a phosphatidyl group from a second CDP-diacylglycerol to PG. It requires a divalent metal cation cofactor. Newly synthesized cardiolipins undergo remodeling, a process carried out by the enzyme tafazzin. A mutated tafazzin gene disrupts this post-synthetic remodeling and causes Barth syndrome (BTHS), an X-linked human disease (PMID: 16973164). BTHS patients seem to lack acyl specificity and consequently, many potential cardiolipin species can exist (PMID: 16226238).

Reactions:
1. NADH + Dihydroxyacetone phosphate + Hydrogen Ion => NAD + Glycerol 3-phosphate; enzyme: Glycerol-3-phosphate dehydrogenase [NAD(+)], cytoplasmic (GPD1)
2. Isododecanoyl-CoA + Glycerol 3-phosphate => Coenzyme A + LPA(i-12:0/0:0); enzyme: Glycerol-3-phosphate acyltransferase 1, mitochondrial (GPAM)
3. LPA(i-12:0/0:0) + Isopentadecanoyl-CoA => Coenzyme A + PA(i-12:0/i-15:0); enzyme: 1-acyl-sn-glycerol-3-phosphate acyltransferase epsilon (AGPAT5)
4. Cytidine triphosphate + PA(i-12:0/i-15:0) => Pyrophosphate + CDP-DG(i-12:0/i-15:0); enzyme: Phosphatidate cytidylyltransferase 2 (CDS2); EC 2.7.7.41
5. Glycerol 3-phosphate + CDP-DG(i-12:0/i-15:0) => PGP(i-12:0/i-15:0) + Cytidine monophosphate; enzyme: CDP-diacylglycerol--glycerol-3-phosphate 3-phosphatidyltransferase, mitochondrial (PGS1); EC 2.7.8.5
6. PGP(i-12:0/i-15:0) + Water => PG(i-12:0/i-15:0) + Phosphate; enzyme: Phosphatidylglycerophosphatase and protein-tyrosine phosphatase 1 (PTPMT1)
7. PG(i-12:0/i-15:0) + CDP-DG(i-13:0/i-17:0) => Cytidine monophosphate + CL(i-12:0/i-15:0/i-13:0/i-17:0); enzyme: Cardiolipin synthase (CRLS1)

Linked pathways:
Glycolysis via Dihydroxyacetone phosphate

Proteins:
Phosphatidate cytidylyltransferase 2 (CDS2, O95674); Cardiolipin synthase (CRLS1, Q9UJA2); CDP-diacylglycerol--glycerol-3-phosphate 3-phosphatidyltransferase, mitochondrial (PGS1, Q32NB8); Glycerol-3-phosphate acyltransferase 1, mitochondrial (GPAM, Q9HCL2); Glycerol-3-phosphate dehydrogenase [NAD(+)], cytoplasmic (GPD1, P21695); Phosphatidylglycerophosphatase and protein-tyrosine phosphatase 1 (PTPMT1, Q8WUK0); 1-acyl-sn-glycerol-3-phosphate acyltransferase epsilon (AGPAT5, Q9NUQ2)

Metabolites:
CDP-DG(i-12:0/i-15:0); CDP-DG(i-13:0/i-17:0); CL(i-12:0/i-15:0/i-13:0/i-17:0); Coenzyme A; Cytidine monophosphate; Cytidine triphosphate; Dihydroxyacetone phosphate; Glycerol 3-phosphate; Hydrogen Ion; Isododecanoyl-CoA; Isopentadecanoyl-CoA; LPA(i-12:0/0:0); NAD; NADH; PA(i-12:0/i-15:0); PG(i-12:0/i-15:0); PGP(i-12:0/i-15:0); Phosphate; Pyrophosphate; Water

References:
PMID 16678169, PMID 21173190, PMID 22409430, PMID 18238778, PMID 16460752, PMID 24549054, PMID 7772607, PMID 14702039, PMID 17974005